Organism: Rattus norvegicus
Category: Metabolic

Description:
A triglyceride (TG, triacylglycerol, TAG, or triacylglyceride) is an ester derived from glycerol and three fatty acids. Triglycerides are the main constituents of body fat in humans and other animals, as well as vegetable fat. They are also present in the blood to enable the bidirectional transference of adipose fat and blood glucose from the liver, and are a major component of human skin oils (Wikipedia). De novo biosynthesis of triglycerides is also known as the phosphatidic acid pathway, and it is mainly associated with the liver and adipose tissue. All membrane-localized enzymes are coloured dark green in the image. First, dihydroxyacetone phosphate (or glycerone phosphate) from glycolysis is used by the cytosolic enzyme glycerol-3-phosphate dehydrogenase [NAD(+)] to synthesize sn-glycerol 3-phosphate. Second, the mitochondrial outer membrane enzyme glycerol-3-phosphate acyltransferase esterifies an acyl-group to the sn-1 position of sn-glycerol 3-phosphate to form 1-acyl-sn-glycerol 3-phosphate (lysophosphatidic acid or LPA). The next three steps are localized to the endoplasmic reticulum membrane. The enzyme 1-acyl-sn-glycerol-3-phosphate acyltransferase converts LPA into phosphatidic acid (1,2-diacyl-sn-glycerol 3-phosphate) by esterifying an acyl-group to the sn-2 position of the glycerol backbone. Next, magnesium-dependent phosphatidate phosphatase catalyzes the conversion of phosphatidic acid into diacylglycerol. Last, the enzyme diacylglycerol O-acyltransferase synthesizes triacylglycerol from diacylglycerol and a fatty acyl-CoA.

Reactions:
1. NADH + Dihydroxyacetone phosphate + Hydrogen Ion => NAD + Glycerol 3-phosphate; catalysed by Glycerol-3-phosphate dehydrogenase [NAD(+)], cytoplasmic (Gpd1l)
2. Glycerol 3-phosphate + cis-Vaccenoyl-CoA => Coenzyme A + LPA(18:1(11Z)/0:0); catalysed by Glycerol-3-phosphate acyltransferase 2, mitochondrial (Gpat2)
3. Transport: LPA(18:1(11Z)/0:0) [Mitochondrial Outer Membrane] => LPA(18:1(11Z)/0:0) [Endoplasmic Reticulum Membrane]
4. Meadoyl-CoA + LPA(18:1(11Z)/0:0) => Coenzyme A + PA(18:1(11Z)/20:3(5Z,8Z,11Z)); catalysed by 1-acylglycerol-3-phosphate O-acyltransferase 1
5. Water + PA(18:1(11Z)/20:3(5Z,8Z,11Z)) => DG(18:1(11Z)/20:3(5Z,8Z,11Z)/0:0) + Phosphate; catalysed by Lipin 2
6. DG(18:1(11Z)/20:3(5Z,8Z,11Z)/0:0) + Adrenoyl-CoA => Coenzyme A + TG(18:1(11Z)/20:3(5Z,8Z,11Z)/22:4(7Z,10Z,13Z,16Z)); catalysed by Diacylglycerol O-acyltransferase (Dgat1)

Linked pathways:
Glycolysis via Dihydroxyacetone phosphate

Proteins:
Glycerol-3-phosphate dehydrogenase [NAD(+)] (Gpd1l, D3ZAP9); Glycerol-3-phosphate acyltransferase 2, mitochondrial (Gpat2, D3ZI76); 1-acylglycerol-3-phosphate O-acyltransferase 1; Lipin 2; Diacylglycerol O-acyltransferase 1 (Dgat1, Q9ERM3)

Metabolites:
Adrenoyl-CoA; Coenzyme A; DG(18:1(11Z)/20:3(5Z,8Z,11Z)/0:0); Dihydroxyacetone phosphate; Glycerol 3-phosphate; Hydrogen Ion; LPA(18:1(11Z)/0:0); Meadoyl-CoA; NAD; NADH; PA(18:1(11Z)/20:3(5Z,8Z,11Z)); Phosphate; TG(18:1(11Z)/20:3(5Z,8Z,11Z)/22:4(7Z,10Z,13Z,16Z)); Water; cis-Vaccenoyl-CoA

Pathway: De Novo Triacylglycerol Biosynthesis TG(18:1(11Z)/20:3(5Z,8Z,11Z)/22:4(7Z,10Z,13Z,16Z)) (SMP0090298, PW091318)